EMBL GEMs Numidum massiliense mt3: Cell Envelope Biosynthesis
Organism: Numidum massiliense mt3
101 reactions and 48 genes.
The model file names no subsystems; reactions are grouped by the subsystem or pathway that their identifiers have in BiGG, VMH, KEGG or MetaCyc, so a group may be only a fragment of its pathway.

reaction | equation | compartment | EC | gene rule | PMID
3OAR40: 3-oxoacyl-[acyl-carrier-protein] reductase (n-C4:0) | Acetoacetyl-ACP + H+ + NADPH ⇌ (3R)-3-Hydroxyacyl-[acyl-carrier protein] + NADP+ | cytosol | 1.1.1.100 | WP_054949773.1 or WP_054949832.1 or WP_054950559.1 or WP_054950692.1 | -
3HAD40: 3-hydroxyacyl-[acyl-carrier-protein] dehydratase (n-C4:0) | (3R)-3-Hydroxyacyl-[acyl-carrier protein] → But-2-enoyl-[acyl-carrier protein] + H2O | cytosol | 4.2.1.58 | - | -
EAR40x: Enoyl-[acyl-carrier-protein] reductase (NADH) (n-C4:0) | But-2-enoyl-[acyl-carrier protein] + H+ + NADH → Butyryl-ACP (n-C4:0ACP) + NAD+ | cytosol | 2.3.1.- | WP_054950609.1 | -
3OAS60: 3-oxoacyl-[acyl-carrier-protein] synthase (n-C6:0) | Butyryl-ACP (n-C4:0ACP) + H+ + Malonyl-[acyl-carrier protein] → 3-Oxohexanoyl-[acyl-carrier protein] + Acyl carrier protein + CO2 | cytosol | 2.3.1.86 | WP_054949919.1 or WP_054949922.1 | -
3OAR60: 3-oxoacyl-[acyl-carrier-protein] reductase (n-C6:0) | 3-Oxohexanoyl-[acyl-carrier protein] + H+ + NADPH ⇌ (R)-3-Hydroxyhexanoyl-[acyl-carrier protein] + NADP+ | cytosol | 2.3.1.86 | WP_054949773.1 or WP_054949832.1 or WP_054950559.1 or WP_054950692.1 | -
3HAD60: 3-hydroxyacyl-[acyl-carrier-protein] dehydratase (n-C6:0) | (R)-3-Hydroxyhexanoyl-[acyl-carrier protein] → H2O + Trans-Hex-2-enoyl-[acyl-carrier protein] | cytosol | 4.2.1.59 | - | -
EAR60x: Enoyl-[acyl-carrier-protein] reductase (NADH) (n-C6:0) | H+ + NADH + Trans-Hex-2-enoyl-[acyl-carrier protein] → Hexanoyl-ACP (n-C6:0ACP) + NAD+ | cytosol | 2.3.1.- | WP_054950609.1 | -
3OAS80: 3-oxoacyl-[acyl-carrier-protein] synthase (n-C8:0) | H+ + Hexanoyl-ACP (n-C6:0ACP) + Malonyl-[acyl-carrier protein] → 3-Oxooctanoyl-[acyl-carrier protein] + Acyl carrier protein + CO2 | cytosol | 2.3.1.86 | WP_054949919.1 or WP_054949922.1 | -
3OAR80: 3-oxoacyl-[acyl-carrier-protein] reductase (n-C8:0) | 3-Oxooctanoyl-[acyl-carrier protein] + H+ + NADPH ⇌ (R)-3-Hydroxyoctanoyl-[acyl-carrier protein] + NADP+ | cytosol | 2.3.1.86 | WP_054949773.1 or WP_054949832.1 or WP_054950559.1 or WP_054950692.1 | -
3HAD80: 3-hydroxyacyl-[acyl-carrier-protein] dehydratase (n-C8:0) | (R)-3-Hydroxyoctanoyl-[acyl-carrier protein] → H2O + Trans-Oct-2-enoyl-[acyl-carrier protein] | cytosol | 4.2.1.59 | - | -
EAR80x: Enoyl-[acyl-carrier-protein] reductase (NADH) (n-C8:0) | H+ + NADH + Trans-Oct-2-enoyl-[acyl-carrier protein] → NAD+ + Octanoyl-ACP (n-C8:0ACP) | cytosol | 2.3.1.- | WP_054950609.1 | -
3OAS100: 3-oxoacyl-[acyl-carrier-protein] synthase (n-C10:0) | H+ + Malonyl-[acyl-carrier protein] + Octanoyl-ACP (n-C8:0ACP) → 3-Oxodecanoyl-[acyl-carrier protein] + Acyl carrier protein + CO2 | cytosol | 2.3.1.86 | WP_054949919.1 or WP_054949922.1 | -
3OAR100: 3-oxoacyl-[acyl-carrier-protein] reductase (n-C10:0) | 3-Oxodecanoyl-[acyl-carrier protein] + H+ + NADPH ⇌ (R)-3-Hydroxydecanoyl-[acyl-carrier protein] + NADP+ | cytosol | 2.3.1.86 | WP_054949773.1 or WP_054949832.1 or WP_054950559.1 or WP_054950692.1 | -
3HAD100: 3-hydroxyacyl-[acyl-carrier-protein] dehydratase (n-C10:0) | (R)-3-Hydroxydecanoyl-[acyl-carrier protein] → H2O + Trans-Dec-2-enoyl-[acyl-carrier protein] | cytosol | 4.2.1.59 | - | -
EAR100x: Enoyl-[acyl-carrier-protein] reductase (NADH) (n-C10:0) | H+ + NADH + Trans-Dec-2-enoyl-[acyl-carrier protein] → Decanoyl-ACP (n-C10:0ACP) + NAD+ | cytosol | 2.3.1.- | WP_054950609.1 | -
3OAS120: 3-oxoacyl-[acyl-carrier-protein] synthase (n-C12:0) | Decanoyl-ACP (n-C10:0ACP) + H+ + Malonyl-[acyl-carrier protein] → 3-Oxododecanoyl-[acyl-carrier protein] + Acyl carrier protein + CO2 | cytosol | 2.3.1.86 | WP_054949919.1 or WP_054949922.1 | -
3OAR120: 3-oxoacyl-[acyl-carrier-protein] reductase (n-C12:0) | 3-Oxododecanoyl-[acyl-carrier protein] + H+ + NADPH ⇌ (R)-3-Hydroxydodecanoyl-[acyl-carrier protein] + NADP+ | cytosol | 2.3.1.86 | WP_054949773.1 or WP_054949832.1 or WP_054950559.1 or WP_054950692.1 | -
3HAD120: 3-hydroxyacyl-[acyl-carrier-protein] dehydratase (n-C12:0) | (R)-3-Hydroxydodecanoyl-[acyl-carrier protein] → H2O + Trans-Dodec-2-enoyl-[acyl-carrier protein] | cytosol | 4.2.1.59 | - | -
EAR120x: Enoyl-[acyl-carrier-protein] reductase (NADH) (n-C12:0) | H+ + NADH + Trans-Dodec-2-enoyl-[acyl-carrier protein] → Dodecanoyl-ACP (n-C12:0ACP) + NAD+ | cytosol | 2.3.1.- | WP_054950609.1 | -
3OAS140: 3-oxoacyl-[acyl-carrier-protein] synthase (n-C14:0) | Dodecanoyl-ACP (n-C12:0ACP) + H+ + Malonyl-[acyl-carrier protein] → 3-Oxotetradecanoyl-[acyl-carrier protein] + Acyl carrier protein + CO2 | cytosol | 2.3.1.86 | WP_054949919.1 or WP_054949922.1 | -
3OAR140: 3-oxoacyl-[acyl-carrier-protein] reductase (n-C14:0) | 3-Oxotetradecanoyl-[acyl-carrier protein] + H+ + NADPH ⇌ (R)-3-Hydroxytetradecanoyl-[acyl-carrier protein] + NADP+ | cytosol | 2.3.1.86 | WP_054949773.1 or WP_054949832.1 or WP_054950559.1 or WP_054950692.1 | -
3HAD140: 3-hydroxyacyl-[acyl-carrier-protein] dehydratase (n-C14:0) | (R)-3-Hydroxytetradecanoyl-[acyl-carrier protein] → H2O + Trans-Tetradec-2-enoyl-[acyl-carrier protein] | cytosol | 4.2.1.59 | - | -
EAR140x: Enoyl-[acyl-carrier-protein] reductase (NADH) (n-C14:0) | H+ + NADH + Trans-Tetradec-2-enoyl-[acyl-carrier protein] → Myristoyl-ACP (n-C14:0ACP) + NAD+ | cytosol | 2.3.1.- | WP_054950609.1 | -
3OAS160: 3-oxoacyl-[acyl-carrier-protein] synthase (n-C16:0) | H+ + Malonyl-[acyl-carrier protein] + Myristoyl-ACP (n-C14:0ACP) → 3-Oxohexadecanoyl-[acyl-carrier protein] + Acyl carrier protein + CO2 | cytosol | 2.3.1.86 | WP_054949919.1 or WP_054949922.1 | -
3OAR160: 3-oxoacyl-[acyl-carrier-protein] reductase (n-C16:0) | 3-Oxohexadecanoyl-[acyl-carrier protein] + H+ + NADPH ⇌ R-3-hydroxypalmitoyl-[acyl-carrier protein] + NADP+ | cytosol | 2.3.1.86 | WP_054949773.1 or WP_054949832.1 or WP_054950559.1 or WP_054950692.1 | -
3HAD160: 3-hydroxyacyl-[acyl-carrier-protein] dehydratase (n-C16:0) | R-3-hydroxypalmitoyl-[acyl-carrier protein] → H2O + Trans-Hexadec-2-enoyl-[acyl-carrier protein] | cytosol | 4.2.1.59 | - | -
EAR160x: Enoyl-[acyl-carrier-protein] reductase (NADH) (n-C16:0) | H+ + NADH + Trans-Hexadec-2-enoyl-[acyl-carrier protein] → NAD+ + Palmitoyl-ACP (n-C16:0ACP) | cytosol | 1.3.1.9 | WP_054950609.1 | -
3OAS180: 3-oxoacyl-[acyl-carrier-protein] synthase (n-C18:0) | H+ + Malonyl-[acyl-carrier protein] + Palmitoyl-ACP (n-C16:0ACP) → 3-Oxooctadecanoyl-[acyl-carrier protein] + Acyl carrier protein + CO2 | cytosol | 2.3.1.41 | WP_054949919.1 or WP_054949922.1 | -
3OAR180: 3-oxoacyl-[acyl-carrier-protein] reductase (n-C18:0) | 3-Oxooctadecanoyl-[acyl-carrier protein] + H+ + NADPH ⇌ (R)-3-Hydroxyoctadecanoyl-[acyl-carrier protein] + NADP+ | cytosol | 1.1.1.100 | WP_054949773.1 or WP_054949832.1 or WP_054950559.1 or WP_054950692.1 | -
3HAD180: 3-hydroxyacyl-[acyl-carrier-protein] dehydratase (n-C18:0) | (R)-3-Hydroxyoctadecanoyl-[acyl-carrier protein] → H2O + Trans-octadec-2-enoyl-[acyl-carrier protein] | cytosol | 4.2.1.61 | - | -
EAR180x: Enoyl-[acyl-carrier-protein] reductase (NADH) (n-C18:0) | H+ + NADH + Trans-octadec-2-enoyl-[acyl-carrier protein] → NAD+ + Octadecanoyl-ACP (n-C18:0ACP) | cytosol | 1.3.1.9 | WP_054950609.1 | -
T2DECAI: Trans-2-decenoyl-ACP isomerase | Trans-Dec-2-enoyl-[acyl-carrier protein] ⇌ Cis-dec-3-enoyl-[acyl-carrier protein] (n-C10:1) | cytosol | - | - | -
3OAS121: 3-oxoacyl-[acyl-carrier-protein] synthase (n-C12:1) | Cis-dec-3-enoyl-[acyl-carrier protein] (n-C10:1) + H+ + Malonyl-[acyl-carrier protein] → 3-oxo-cis-dodec-5-enoyl-[acyl-carrier protein] + Acyl carrier protein + CO2 | cytosol | 2.3.1.41 | WP_054949919.1 or WP_054949922.1 | -
3OAR121: 3-oxoacyl-[acyl-carrier-protein] reductase (n-C12:1) | 3-oxo-cis-dodec-5-enoyl-[acyl-carrier protein] + H+ + NADPH → (R)-3-hydroxy-cis-dodec-5-enoyl-[acyl-carrier protein] + NADP+ | cytosol | 1.1.1.100 | WP_054949773.1 or WP_054949832.1 or WP_054950559.1 or WP_054950692.1 | -
3HAD121: 3-hydroxyacyl-[acyl-carrier-protein] dehydratase (n-C12:1) | (R)-3-hydroxy-cis-dodec-5-enoyl-[acyl-carrier protein] → H2O + Trans-3-cis-5-dodecenoyl-[acyl-carrier protein] | cytosol | 4.2.1.61 | - | -
EAR121x: Enoyl-[acyl-carrier-protein] reductase (NADH) (n-C12:1) | H+ + NADH + Trans-3-cis-5-dodecenoyl-[acyl-carrier protein] → Cis-dodec-5-enoyl-[acyl-carrier protein] (n-C12:1) + NAD+ | cytosol | 1.3.1.9 | WP_054950609.1 | -
3OAS141: 3-oxoacyl-[acyl-carrier-protein] synthase (n-C14:1) | Cis-dodec-5-enoyl-[acyl-carrier protein] (n-C12:1) + H+ + Malonyl-[acyl-carrier protein] → 3-oxo-cis-myristol-7-eoyl-[acyl-carrier protein] + Acyl carrier protein + CO2 | cytosol | 2.3.1.41 | WP_054949919.1 or WP_054949922.1 | -
3OAR141: 3-oxoacyl-[acyl-carrier-protein] reductase (n-C14:1) | 3-oxo-cis-myristol-7-eoyl-[acyl-carrier protein] + H+ + NADPH → (R)-3-hydroxy-cis-myristol-7-eoyl-[acyl-carrier protein] + NADP+ | cytosol | 1.1.1.100 | WP_054949773.1 or WP_054949832.1 or WP_054950559.1 or WP_054950692.1 | -
3HAD141: 3-hydroxyacyl-[acyl-carrier-protein] dehydratase (n-C14:1) | (R)-3-hydroxy-cis-myristol-7-eoyl-[acyl-carrier protein] → H2O + Trans-3-cis-7-myristoleoyl-[acyl-carrier protein] | cytosol | 4.2.1.61 | - | -
EAR141x: Enoyl-[acyl-carrier-protein] reductase (NADH) (n-C14:1) | H+ + NADH + Trans-3-cis-7-myristoleoyl-[acyl-carrier protein] → NAD+ + Cis-tetradec-7-enoyl-[acyl-carrier protein] (n-C14:1) | cytosol | 1.3.1.9 | WP_054950609.1 | -
3OAS161: 3-oxoacyl-[acyl-carrier-protein] synthase (n-C16:1) | H+ + Malonyl-[acyl-carrier protein] + Cis-tetradec-7-enoyl-[acyl-carrier protein] (n-C14:1) → 3-oxo-cis-palm-9-eoyl-[acyl-carrier protein] + Acyl carrier protein + CO2 | cytosol | 2.3.1.41 | WP_054949919.1 or WP_054949922.1 | -
3OAR161: 3-oxoacyl-[acyl-carrier-protein] reductase (n-C16:1) | 3-oxo-cis-palm-9-eoyl-[acyl-carrier protein] + H+ + NADPH → (R)-3-hydroxy-cis-palm-9-eoyl-[acyl-carrier protein] + NADP+ | cytosol | 1.1.1.100 | WP_054949773.1 or WP_054949832.1 or WP_054950559.1 or WP_054950692.1 | -
3HAD161: 3-hydroxyacyl-[acyl-carrier-protein] dehydratase (n-C16:1) | (R)-3-hydroxy-cis-palm-9-eoyl-[acyl-carrier protein] → H2O + Trans-3-cis-9-palmitoleoyl-[acyl-carrier protein] | cytosol | 4.2.1.61 | - | -
EAR161x: Enoyl-[acyl-carrier-protein] reductase (NADH) (n-C16:1) | H+ + NADH + Trans-3-cis-9-palmitoleoyl-[acyl-carrier protein] → Cis-hexadec-9-enoyl-[acyl-carrier protein] (n-C16:1) + NAD+ | cytosol | 1.3.1.9 | WP_054950609.1 | -
3OAS181: 3-oxoacyl-[acyl-carrier-protein] synthase (n-C18:1) | H+ + Cis-hexadec-9-enoyl-[acyl-carrier protein] (n-C16:1) + Malonyl-[acyl-carrier protein] → 3-oxo-cis-vacc-11-enoyl-[acyl-carrier protein] + Acyl carrier protein + CO2 | cytosol | 2.3.1.179 | WP_054949919.1 or WP_054949922.1 | -
3OAR181: 3-oxoacyl-[acyl-carrier-protein] reductase (n-C18:1) | 3-oxo-cis-vacc-11-enoyl-[acyl-carrier protein] + H+ + NADPH → (R)-3-hydroxy-cis-vacc-11-enoyl-[acyl-carrier protein] + NADP+ | cytosol | 1.1.1.100 | WP_054949773.1 or WP_054949832.1 or WP_054950559.1 or WP_054950692.1 | -
3HAD181: 3-hydroxyacyl-[acyl-carrier-protein] dehydratase (n-C18:1) | (R)-3-hydroxy-cis-vacc-11-enoyl-[acyl-carrier protein] → H2O + Trans-3-cis-11-vacceoyl-[acyl-carrier protein] | cytosol | 4.2.1.61 | - | -
EAR181x: Enoyl-[acyl-carrier-protein] reductase (NADH) (n-C18:1) | H+ + NADH + Trans-3-cis-11-vacceoyl-[acyl-carrier protein] → NAD+ + Cis-octadec-11-enoyl-[acyl-carrier protein] (n-C18:1) | cytosol | 1.3.1.9 | WP_054950609.1 | -
ALAALAr: D-alanine-D-alanine ligase (reversible) | 2 D-Alanine + ATP ⇌ ADP + D-Alanyl-D-alanine + H+ + Phosphate | cytosol | 6.3.2.4 | WP_054949388.1 | -
UGMDDS: UDP-N-acetylmuramoyl-L-alanyl-D-glutamyl-meso-2,6-diaminopimeloyl-D-alanyl-D-alanine synthetase | D-Alanyl-D-alanine + ATP + UDP-N-acetylmuramoyl-L-alanyl-D-gamma-glutamyl-meso-2,6-diaminopimelate → ADP + H+ + Phosphate + UDP-N-acetylmuramoyl-L-alanyl-D-glutamyl-meso-2,6-diaminopimeloyl-D-alanyl-D-alanine | cytosol | 6.3.2.10 | WP_054949473.1 or WP_054949700.1 or WP_082416023.1 | -
PAPPT3: Phospho-N-acetylmuramoyl-pentapeptide-transferase (meso-2,6-diaminopimelate) | Undecaprenyl phosphate + UDP-N-acetylmuramoyl-L-alanyl-D-glutamyl-meso-2,6-diaminopimeloyl-D-alanyl-D-alanine → Undecaprenyl-diphospho-N-acetylmuramoyl-L-alanyl-D-glutamyl-meso-2,6-diaminopimeloyl-D-alanyl-D-alanine + UMP | cytosol | 2.7.8.13 | WP_054949474.1 | -
UAGPT3: UDP-N-acetylglucosamine-N-acetylmuramyl-(pentapeptide)pyrophosphoryl-undecaprenol N-acetylglucosamine transferase | UDP-N-acetyl-D-glucosamine + Undecaprenyl-diphospho-N-acetylmuramoyl-L-alanyl-D-glutamyl-meso-2,6-diaminopimeloyl-D-alanyl-D-alanine → H+ + Undecaprenyl-diphospho-N-acetylmuramoyl-(N-acetylglucosamine)-L-ala-D-glu-meso-2,6-diaminopimeloyl-D-ala-D-ala + UDP | cytosol | 2.4.1.227 | WP_054949402.1 or WP_054951613.1 | -
UAAGMDt: PBP substrate translocator | Undecaprenyl-diphospho-N-acetylmuramoyl-(N-acetylglucosamine)-L-ala-D-glu-meso-2,6-diaminopimeloyl-D-ala-D-ala [cytosol] ⇌ Undecaprenyl-diphospho-N-acetylmuramoyl-(N-acetylglucosamine)-L-ala-D-glu-meso-2,6-diaminopimeloyl-D-ala-D-ala [extracellular space] | several | - | - | -
MPTG2ex: Murein polymerizing transglycosylase 2 (three linked units) | Two linked disacharide pentapeptide murein units (uncrosslinked, middle of chain) + Undecaprenyl-diphospho-N-acetylmuramoyl-(N-acetylglucosamine)-L-ala-D-glu-meso-2,6-diaminopimeloyl-D-ala-D-ala → H+ + Three linked disacharide pentapeptide murein units (uncrosslinked, middle of chain) + Undecaprenyl diphosphate | extracellular space | - | WP_054950469.1 | -
MCTP2Aex: Murein crosslinking transpeptidase 1A:(A2pm->D-ala) (periplasm) | Three linked disacharide pentapeptide murein units (uncrosslinked, middle of chain) → 2 D-Alanine + Three disacharide linked murein units (pentapeptide crosslinked tetrapeptide (A2pm->D-ala) tetrapeptide corsslinked tetrapeptide (A2pm->D-ala)) (middle of chain) | extracellular space | - | WP_054950469.1 | -
MDDCP2ex: Murein D,D-carboxypeptidase (murein5px4px4p) (periplasm) | H2O + Three disacharide linked murein units (pentapeptide crosslinked tetrapeptide (A2pm->D-ala) tetrapeptide corsslinked tetrapeptide (A2pm->D-ala)) (middle of chain) → D-Alanine + Three disacharide linked murein units (tetrapeptide crosslinked tetrapeptide (A2pm->D-ala) & tetrapeptide corsslinked tetrapeptide (A2pm->D-ala)) (middle of chain) | extracellular space | 3.4.16.4 | WP_054949551.1 | -
UDCPDPex: Undecaprenyl-diphosphatase (periplasm) | H2O + Undecaprenyl diphosphate → H+ + Phosphate + Undecaprenyl phosphate | extracellular space | - | WP_054950527.1 | -
MPTGex: Murein polymerizing transglycosylase | 2 Undecaprenyl-diphospho-N-acetylmuramoyl-(N-acetylglucosamine)-L-ala-D-glu-meso-2,6-diaminopimeloyl-D-ala-D-ala → 2 H+ + Two linked disacharide pentapeptide murein units (uncrosslinked, middle of chain) + 2 Undecaprenyl diphosphate | extracellular space | - | WP_054950469.1 | -
MCTP1Aex: Murein crosslinking transpeptidase 1A:(A2pm->D-ala) (periplasm) | Two linked disacharide pentapeptide murein units (uncrosslinked, middle of chain) → D-Alanine + Two disacharide linked murein units, pentapeptide crosslinked tetrapeptide (A2pm->D-ala) (middle of chain) | extracellular space | - | WP_054950469.1 | -
MDDCP1ex: Murein D,D-carboxypeptidase (murein5px4p) (periplasm) | H2O + Two disacharide linked murein units, pentapeptide crosslinked tetrapeptide (A2pm->D-ala) (middle of chain) → D-Alanine + Two disacharide linked murein units, tetrapeptide corsslinked tetrapeptide (A2pm->D-ala) (middle of chain) | extracellular space | 3.4.16.4 | WP_054949551.1 | -
MCTP1Bex: Murein crosslinking transpeptidase 1B:(A2pm->A2pm) (periplasm) | Two linked disacharide pentapeptide murein units (uncrosslinked, middle of chain) → D-Alanyl-D-alanine + Two disacharide linked murein units, pentapeptide corsslinked tripeptide (A2pm->A2pm) (middle of chain) | extracellular space | - | WP_054950469.1 | -
MDDCP3ex: Murein D,D-carboxypeptidase (murein5p5p) (periplasm) | H2O + Two linked disacharide pentapeptide murein units (uncrosslinked, middle of chain) → D-Alanine + Two linked disacharide pentapeptide and tetrapeptide murein units (uncrosslinked, middle of chain) | extracellular space | 3.4.16.4 | WP_054949551.1 | -
MDDCP4ex: Murein D,D-carboxypeptidase (murein5p4p) (periplasm) | H2O + Two linked disacharide pentapeptide and tetrapeptide murein units (uncrosslinked, middle of chain) → D-Alanine + Two linked disacharide tetrapeptide murein units (uncrosslinked, middle of chain) | extracellular space | 3.4.16.4 | WP_054949551.1 | -
FACOAL100t2pp: Fatty-acid-CoA ligase (decanoate transport via vectoral Co-A coupling) | ATP [cytosol] + CoA [cytosol] + Decanoate (n-C10:0) [periplasm] + H+ [periplasm] → AMP [cytosol] + Decanoyl-CoA (n-C10:0CoA) [cytosol] + H+ [cytosol] + Diphosphate [cytosol] | several | - | WP_054949121.1 or WP_054949673.1 | -
FACOAL120t2pp: Fatty-acid-CoA ligase (dodecanoate transport via vectoral Co-A coupling) | ATP [cytosol] + CoA [cytosol] + Dodecanoate (n-C12:0) [periplasm] + H+ [periplasm] → AMP [cytosol] + Dodecanoyl-CoA (n-C12:0CoA) [cytosol] + H+ [cytosol] + Diphosphate [cytosol] | several | - | WP_054949121.1 or WP_054949673.1 | -
FACOAL140t2pp: Fatty-acid-CoA ligase (tetradecanoate transport via vectoral Co-A coupling) | ATP [cytosol] + CoA [cytosol] + H+ [periplasm] + Tetradecanoate (n-C14:0) [periplasm] → AMP [cytosol] + H+ [cytosol] + Diphosphate [cytosol] + Tetradecanoyl-CoA (n-C14:0CoA) [cytosol] | several | - | WP_054949121.1 or WP_054949673.1 | -
FACOAL141t2pp: Fatty-acid-CoA ligase (tetradecenoate transport via vectoral Co-A coupling) | ATP [cytosol] + CoA [cytosol] + H+ [periplasm] + Tetradecenoate (n-C14:1) [periplasm] → AMP [cytosol] + H+ [cytosol] + Diphosphate [cytosol] + Tetradecenoyl-CoA (n-C14:1CoA) [cytosol] | several | - | WP_054949121.1 or WP_054949673.1 | -
FACOAL160t2pp: Fatty-acid-CoA ligase (hexadecanoate transport via vectoral Co-A coupling) | ATP [cytosol] + CoA [cytosol] + H+ [periplasm] + Hexadecanoate (n-C16:0) [periplasm] → AMP [cytosol] + H+ [cytosol] + Palmitoyl-CoA (n-C16:0CoA) [cytosol] + Diphosphate [cytosol] | several | - | WP_054949121.1 or WP_054949673.1 | -
FACOAL161t2pp: Fatty-acid-CoA ligase (hexadecenoate transport via vectoral Co-A coupling) | ATP [cytosol] + CoA [cytosol] + H+ [periplasm] + Hexadecenoate (n-C16:1) [periplasm] → AMP [cytosol] + H+ [cytosol] + Hexadecenoyl-CoA (n-C16:1CoA) [cytosol] + Diphosphate [cytosol] | several | - | WP_054949121.1 or WP_054949673.1 | -
FACOAL180t2pp: Fatty-acid-CoA ligase (octadecanoate transport via vectoral Co-A coupling) | ATP [cytosol] + CoA [cytosol] + H+ [periplasm] + Octadecanoate (n-C18:0) [periplasm] → AMP [cytosol] + H+ [cytosol] + Diphosphate [cytosol] + Stearoyl-CoA (n-C18:0CoA) [cytosol] | several | - | WP_054949121.1 or WP_054949673.1 | -
FACOAL181t2pp: Fatty-acid-CoA ligase (octadecenoate transport via vectoral Co-A coupling) | ATP [cytosol] + CoA [cytosol] + H+ [periplasm] + Octadecenoate (n-C18:1) [periplasm] → AMP [cytosol] + H+ [cytosol] + Octadecenoyl-CoA (n-C18:1CoA) [cytosol] + Diphosphate [cytosol] | several | - | WP_054949121.1 or WP_054949673.1 | -
FACOAL60t2pp: Fatty-acid-CoA ligase (hexanoate transport via vectoral Co-A coupling) | ATP [cytosol] + CoA [cytosol] + H+ [periplasm] + Hexanoate (n-C6:0) [periplasm] → AMP [cytosol] + H+ [cytosol] + Hexanoyl-CoA (n-C6:0CoA) [cytosol] + Diphosphate [cytosol] | several | - | WP_054949121.1 or WP_054949673.1 | -
FACOAL80t2pp: Fatty-acid-CoA ligase (octanoate transport via vectoral Co-A coupling) | ATP [cytosol] + CoA [cytosol] + H+ [periplasm] + Octanoate (n-C8:0) [periplasm] → AMP [cytosol] + H+ [cytosol] + Octanoyl-CoA (n-C8:0CoA) [cytosol] + Diphosphate [cytosol] | several | - | WP_054949121.1 or WP_054949673.1 | -
G1PACT: Glucosamine-1-phosphate N-acetyltransferase | Acetyl-CoA + D-Glucosamine 1-phosphate → N-Acetyl-D-glucosamine 1-phosphate + CoA + H+ | cytosol | 2.3.1.157 | WP_054948611.1 or WP_054951055.1 | -
UAGDP: UDP-N-acetylglucosamine diphosphorylase | N-Acetyl-D-glucosamine 1-phosphate + H+ + UTP → Diphosphate + UDP-N-acetyl-D-glucosamine | cytosol | 2.7.7.23 | WP_054948611.1 or WP_054951055.1 | -
UAGCVT: UDP-N-acetylglucosamine 1-carboxyvinyltransferase | Phosphoenolpyruvate + UDP-N-acetyl-D-glucosamine → Phosphate + UDP-N-acetyl-3-O-(1-carboxyvinyl)-D-glucosamine | cytosol | 2.5.1.7 | WP_054949478.1 or WP_054951167.1 or WP_054951205.1 | -
UAPGR: UDP-N-acetylenolpyruvoylglucosamine reductase | H+ + NADPH + UDP-N-acetyl-3-O-(1-carboxyvinyl)-D-glucosamine → NADP+ + UDP-N-acetylmuramate | cytosol | 1.3.1.98 | WP_054949477.1 or WP_054950672.1 | -
UAMAS: UDP-N-acetylmuramoyl-L-alanine synthetase | L-Alanine + ATP + UDP-N-acetylmuramate → ADP + H+ + Phosphate + UDP-N-acetylmuramoyl-L-alanine | cytosol | 6.3.2.8 | WP_074011036.1 | -
UAMAGS: UDP-N-acetylmuramoyl-L-alanyl-D-glutamate synthetase | ATP + D-Glutamate + UDP-N-acetylmuramoyl-L-alanine → ADP + H+ + Phosphate + UDP-N-acetylmuramoyl-L-alanyl-D-glutamate | cytosol | 6.3.2.9 | WP_054949475.1 | -
UAAGDS: UDP-N-acetylmuramoyl-L-alanyl-D-glutamyl-meso-2,6-diaminopimelate synthetase | Meso-2,6-Diaminoheptanedioate + ATP + UDP-N-acetylmuramoyl-L-alanyl-D-glutamate → ADP + H+ + Phosphate + UDP-N-acetylmuramoyl-L-alanyl-D-gamma-glutamyl-meso-2,6-diaminopimelate | cytosol | 6.3.2.13 | WP_054951506.1 or WP_082415889.1 | -
G1PCTYT: Alpha-D-glucose cytidylyltransferase | CTP + D-Glucose 1-phosphate + H+ ⇌ Diphosphate + CDP-glucose | cytosol | 2.7.7.33 | WP_054951212.1 | -
CDPGLC46DH: CDP glucose 4 6 dehydratase | CDP-glucose → H2O + CDP-4-dehydro-6-deoxy-D-glucose | cytosol | 4.2.1.45 | - | -
CDP4D6DGLCRx: CDP 4 dehydro 6 deoxyglucose reductase | H+ + NADH + CDP-4-dehydro-6-deoxy-D-glucose → H2O + NAD+ + CDP-4-dehydro-3-6-dideoxy-D-glucose | cytosol | - | - | -
CDPABEQS: CDP abequose synthase | H+ + NADH + CDP-4-dehydro-3-6-dideoxy-D-glucose → NAD+ + CDP-abequose | cytosol | - | - | -
UDCPAT: Abequosyl transferase | CDP-abequose + Undecaprenyl diphosphate galactose-rhamnose-mannose → CDP + H+ + Undecaprenyl diphosphate galactose-rhamnose-mannose-abequose | cytosol | - | - | -
OACT: O-antigen Acetyl-Transferase | Acetyl-CoA + Undecaprenyl diphosphate galactose-rhamnose-mannose-abequose → CoA + Undecaprenyl diphosphate galactose-rhamnose-mannose-abequose-acetyl | cytosol | - | - | -
G1PTT: Glucose-1-phosphate thymidylyltransferase | DTTP + D-Glucose 1-phosphate + H+ → DTDPglucose + Diphosphate | cytosol | 2.7.7.24 | WP_054949160.1 or WP_054951214.1 | -
TDPGDH: DTDPglucose 4,6-dehydratase | DTDPglucose → DTDP-4-dehydro-6-deoxy-D-glucose + H2O | cytosol | 4.2.1.46 | WP_054949162.1 or WP_054950939.1 | -
TDPDRE: DTDP-4-dehydrorhamnose 3,5-epimerase | DTDP-4-dehydro-6-deoxy-D-glucose → DTDP-4-dehydro-6-deoxy-L-mannose | cytosol | 5.1.3.13 | WP_054949161.1 | -
TDPDRR: DTDP-4-dehydrorhamnose reductase | DTDP-4-dehydro-6-deoxy-L-mannose + H+ + NADPH → DTDP-L-rhamnose + NADP+ | cytosol | 1.1.1.133 | WP_082415828.1 | -
UDCPRT: Rhamnosyl transferase | DTDP-L-rhamnose + Undecaprenyl diphosphate galactose → DTDP + H+ + Undecaprenyl diphosphate galactose-rhamnose | cytosol | - | - | -
UDCPMT: Mannosyl transferase | GDP-D-mannose + Undecaprenyl diphosphate galactose-rhamnose → GDP + H+ + Undecaprenyl diphosphate galactose-rhamnose-mannose | cytosol | - | - | -
GALUi: UTP-glucose-1-phosphate uridylyltransferase (irreversible) | D-Glucose 1-phosphate + H+ + UTP → Diphosphate + UDPglucose | cytosol | 2.7.7.9 | WP_054949157.1 or WP_054951218.1 or WP_074011068.1 or WP_074011209.1 | -
UDPGD: UDPglucose 6-dehydrogenase | H2O + 2 NAD+ + UDPglucose → 3 H+ + 2 NADH + UDP-D-glucuronate | cytosol | 1.1.1.22 | WP_054948771.1 | -
GF6PTA: Glutamine-fructose-6-phosphate transaminase | D-Fructose 6-phosphate + L-Glutamine → D-Glucosamine 6-phosphate + L-Glutamate | cytosol | 2.6.1.16 | WP_054948818.1 or WP_082416071.1 | -
PGAMT: Phosphoglucosamine mutase | D-Glucosamine 1-phosphate ⇌ D-Glucosamine 6-phosphate | cytosol | 5.4.2.10 | WP_054950947.1 | -
GLUR: Glutamate racemase | D-Glutamate ⇌ L-Glutamate | cytosol | 5.1.1.3 | WP_054948938.1 | -
MAN1PT2: Mannose-1-phosphate guanylyltransferase (GDP) | GDP + H+ + D-Mannose 1-phosphate → GDP-D-mannose + Phosphate | cytosol | 2.7.7.22 | WP_054949155.1 | -
MDDCP5ex: Murein D,D-carboxypeptidase (murein5p3p) (periplasm) | H2O + Two linked disacharide pentapeptide and tripeptide murein units (uncrosslinked, middle of chain) → D-Alanine + Two linked disacharide tetrapeptide and tripeptide murein units (uncrosslinked, middle of chain) | extracellular space | 3.4.16.4 | WP_054949551.1 | -
UDCPDP: Undecaprenyl-diphosphatase | H2O + Undecaprenyl diphosphate → H+ + Phosphate + Undecaprenyl phosphate | cytosol | - | WP_054950527.1 or WP_074011173.1 | -
UDCPGT: Undecaprenol-phosphate galactosephosphotransferase | 2 H+ + Undecaprenyl phosphate + UDPgalactose → UMP + Undecaprenyl diphosphate galactose | cytosol | - | - | -